One subsystem of LF_bin_27_pep (JianfengLiu1/Biohydrogen_GEMs_iMeta), a genome-scale metabolic model of an organism or community that the file does not name: 13 reactions and 14 genes.
The model file names no subsystems; reactions are grouped by the subsystem or pathway that their identifiers have in BiGG, VMH, KEGG or MetaCyc, so a group may be only a fragment of its pathway.

1. L-arginine transport via ABC system, EC 3.6.3.21
   L-Arginine [extracellular space] + ATP [cytosol] + H2O [cytosol] → ADP [cytosol] + L-Arginine [cytosol] + H+ [cytosol] + Phosphate [cytosol]
   Genes: LF_bin_27_GM000605 or LF_bin_27_GM000606 or (LF_bin_27_GM000558 and LF_bin_27_GM000604 and LF_bin_27_GM000606)
   Rhea 29879, 29880; MetaNetX MNXR95952

2. L-asparagine transport via ABC system
   L-Asparagine [extracellular space] + ATP [cytosol] + H2O [cytosol] → ADP [cytosol] + L-Asparagine [cytosol] + H+ [cytosol] + Phosphate [cytosol]
   Genes: LF_bin_27_GM000605 or LF_bin_27_GM000606
   MetaNetX MNXR96065

3. Glycine transport via ABC system
   ATP [cytosol] + Glycine [extracellular space] + H2O [cytosol] → ADP [cytosol] + Glycine [cytosol] + H+ [cytosol] + Phosphate [cytosol]
   Genes: LF_bin_27_GM000605 or LF_bin_27_GM000606
   MetaNetX MNXR100367

4. L-lysine transport via ABC system, EC 3.6.3.21
   ATP [cytosol] + H2O [cytosol] + L-Lysine [extracellular space] → ADP [cytosol] + H+ [cytosol] + L-Lysine [cytosol] + Phosphate [cytosol]
   Genes: LF_bin_27_GM000605 or LF_bin_27_GM000606
   Rhea 29887, 29888; MetaNetX MNXR101265

5. NAabc
   ATP [cytosol] + H2O [cytosol] + Sodium [extracellular space] → ADP [cytosol] + H+ [cytosol] + Sodium [cytosol] + Phosphate [cytosol]
   Genes: LF_bin_27_GM001572 or LF_bin_27_GM001573

6. NO3abc
   ATP [cytosol] + H2O [cytosol] + Nitrate [extracellular space] → ADP [cytosol] + H+ [cytosol] + Nitrate [cytosol] + Phosphate [cytosol]
   Genes: LF_bin_27_GM001521

7. PHEabc
   ATP [cytosol] + H2O [cytosol] + L-Phenylalanine [extracellular space] → ADP [cytosol] + H+ [cytosol] + L-Phenylalanine [cytosol] + Phosphate [cytosol]
   Genes: LF_bin_27_GM000605 or LF_bin_27_GM000606

8. Raffinose transport via ABC system (import)
   ATP [cytosol] + H2O [cytosol] + Raffinose [extracellular space] → ADP [cytosol] + H+ [cytosol] + Phosphate [cytosol] + Raffinose [cytosol]
   Genes: LF_bin_27_GM001135 and LF_bin_27_GM001843
   MetaNetX MNXR103417

9. L-serine transport via ABC system
   ATP [cytosol] + H2O [cytosol] + L-Serine [extracellular space] → ADP [cytosol] + H+ [cytosol] + Phosphate [cytosol] + L-Serine [cytosol]
   Genes: LF_bin_27_GM000605 or LF_bin_27_GM000606
   MetaNetX MNXR104351

10. TAGabc
   ATP [cytosol] + H2O [cytosol] + D-Tagaturonate [extracellular space] → ADP [cytosol] + 2 H+ [cytosol] + Phosphate [cytosol] + D-Tagaturonate [cytosol]

11. L-threonine transport via ABC system
   ATP [cytosol] + H2O [cytosol] + L-Threonine [extracellular space] → ADP [cytosol] + H+ [cytosol] + Phosphate [cytosol] + L-Threonine [cytosol]
   Genes: LF_bin_27_GM000605 or LF_bin_27_GM000606 or (LF_bin_27_GM001391 and LF_bin_27_GM001392 and LF_bin_27_GM001393 and LF_bin_27_GM001394 and LF_bin_27_GM001395)
   MetaNetX MNXR104849

12. TRPabc
   ATP [cytosol] + H2O [cytosol] + L-Tryptophan [extracellular space] → ADP [cytosol] + H+ [cytosol] + Phosphate [cytosol] + L-Tryptophan [cytosol]
   Genes: LF_bin_27_GM000605 or LF_bin_27_GM000606

13. TYRabc
   ATP [cytosol] + H2O [cytosol] + L-Tyrosine [extracellular space] → ADP [cytosol] + H+ [cytosol] + Phosphate [cytosol] + L-Tyrosine [cytosol]
   Genes: LF_bin_27_GM000605 or LF_bin_27_GM000606

Subsystem: ATP-driven transport